filtered-Reactions.tbl (DriesClose/Validation-PaRMMoSaHN): L-lysine degradation I
Organism: an organism or community that the file does not name
3 reactions and 1 gene.

1. putrescine:2-oxoglutarate aminotransferase, EC 2.6.1.82
   2-Oxoglutarate + Putrescine -> L-Glutamate + 4-Aminobutanal  (cytosol)
   Genes: EABAIN_04320
   KEGG R01155; MetaNetX MNXR103337

2. 5-Aminopentanoate:2-oxoglutarate aminotransferase, EC 2.6.1.48
   2-Oxoglutarate + 5-Aminopentanoate <-> L-Glutamate + 5-Oxopentanoate  (cytosol)
   Genes: EABAIN_04320
   KEGG R02274; MetaNetX MNXR95904

3. rxn05118, EC 2.6.1.82
   4-Aminobutanal <-> H2O + 1-Pyrroline  (cytosol)
   Genes: EABAIN_04320
   KEGG R07408; MetaNetX MNXR103470